KBase model GCF_000815025.1: Glycolysis / Gluconeogenesis
Organism: Coxiella endosymbiont of Amblyomma americanum
11 reactions and 9 genes.
The model file names no subsystems; reactions are grouped by the subsystem or pathway that their identifiers have in BiGG, VMH, KEGG or MetaCyc, so a group may be only a fragment of its pathway.

1. ATP:oxaloacetate carboxy-lyase (transphosphorylating;phosphoenolpyruvate-forming) (rxn00247_c0), EC 4.1.1.49
   ATP + Oxaloacetate <=> ADP + CO2 + Phosphoenolpyruvate  (cytosol)
   Genes: Z664_RS03015

2. ATP:pyruvate 2-O-phosphotransferase (rxn00148_c0), EC 2.7.1.40
   ATP + Pyruvate <=> ADP + Phosphoenolpyruvate + H+  (cytosol)
   Genes: Z664_RS00195

3. 2-phospho-D-glycerate hydro-lyase (phosphoenolpyruvate-forming) (rxn00459_c0), EC 4.2.1.11
   2-Phospho-D-glycerate <=> H2O + Phosphoenolpyruvate  (cytosol)
   Genes: Z664_RS00430

4. D-Glyceraldehyde-3-phosphate:NAD+ oxidoreductase(phosphorylating) (rxn00781_c0), EC 1.2.1.12, 1.2.1.59
   NAD + Phosphate + Glyceraldehyde3-phosphate <=> NADH + H+ + 1,3-Bisphospho-D-glycerate  (cytosol)
   Genes: Z664_RS00205

5. ATP:3-phospho-D-glycerate 1-phosphotransferase (rxn01100_c0), EC 2.7.2.3
   ATP + 3-Phosphoglycerate <=> ADP + 1,3-Bisphospho-D-glycerate  (cytosol)
   Genes: Z664_RS00200

6. D-glyceraldehyde-3-phosphate aldose-ketose-isomerase (rxn00747_c0), EC 5.3.1.1
   Glyceraldehyde3-phosphate <=> Glycerone-phosphate  (cytosol)
   Genes: Z664_RS00670

7. acetyl-CoA:enzyme N6-(dihydrolipoyl)lysine S-acetyltransferase (rxn01871_c0), EC 2.3.1.12
   Acetyl-CoA + Dihydrolipoamide <=> CoA + S-Acetyldihydrolipoamide  (cytosol)
   Genes: Z664_RS01990

8. 2-(alpha-Hydroxyethyl)thiamine diphosphate:lipoamide (rxn02342_c0), EC 1.2.4.1
   Lipoamide + 2-Hydroxyethyl-ThPP <=> TPP + S-Acetyldihydrolipoamide  (cytosol)
   Genes: Z664_RS01985

9. pyruvate:thiamin diphosphate acetaldehydetransferase (decarboxylating) (rxn00011_c0), EC 1.2.4.1, 2.2.1.6, 4.1.1.1
   Pyruvate + TPP + H+ => CO2 + 2-Hydroxyethyl-ThPP  (cytosol)
   Genes: Z664_RS01985

10. 2-Phospho-D-glycerate 2,3-phosphomutase (rxn01106_c0), EC 5.4.2.1, 5.4.2.11, 5.4.2.12
   2-Phospho-D-glycerate <=> 3-Phosphoglycerate  (cytosol)
   Genes: Z664_RS00535

11. alpha-D-Glucose 1-phosphate 1,6-phosphomutase (rxn00704_c0), EC 5.4.2.2, 5.4.2.5
   D-glucose-6-phosphate => Glucose-1-phosphate  (cytosol)